modelSCE_Hemoglobin (edkerk/pcSecYeastSpecies): Reactions with no subsystem (part 105 of 121)
Organism: Saccharomyces cerevisiae S288C
21256 reactions and 874 genes.

19240. YCR067C signal peptide recognition
   YCR067C_translocate_1 -> YCR067C_translocate_2  (cytoplasm)

19241. Biding of YCR067C-SRPC-SRC to the translocator SEC61C SRCPC and SRC dissociation
   2 H2O + 2 GTP + YCR067C_translocate_2 -> H+ + 2 phosphate + 2 GDP + YCR067C_translocate_3  (cytoplasm)

19242. Biding of YCR067C-SRPC-SRC to the translocator SEC61C alternative SRCPC and SRC dissociation
   2 H2O + 2 GTP + YCR067C_translocate_2 -> H+ + 2 phosphate + 2 GDP + YCR067C_translocate_3  (cytoplasm)

19243. YCR067C_ERNG_NG_OSTC_complex ER N-glycosylation
   3 Glucose(3)Mannose(9)GlucoseNAc(2)-PP-dolichol + YCR067C -> 3 dolichyl phosphate + YCR067C_G3M9  (endoplasmic reticulum)

19244. YCR067C_ERNG_FLI_NG_Cwh41p_complex ER Glycan trimming I
   3 H2O + YCR067C_G3M9 -> 3 D-glucose + YCR067C_G2M9  (endoplasmic reticulum)

19245. YCR067C_ERNG_FLII_NG_Rot2p_complex ER Glycan trimming II
   3 H2O + YCR067C_G2M9 -> 3 D-glucose + YCR067C_G1M9  (endoplasmic reticulum)

19246. YCR067C_ERNG_FLIII_NG_Rot2p_complex ER Glycan trimming III
   3 H2O + YCR067C_G1M9 -> 3 D-glucose + YCR067C_M9  (endoplasmic reticulum)

19247. YCR067C_ERNG_FLIV_NG_Mns1p_complex ER demanosylation I
   3 H2O + YCR067C_M9 -> 3 D-mannose + YCR067C_M8  (endoplasmic reticulum)

19248. YCR067C_M8_COPII_TransM_ERGL1B_sec_Sec12p_Sar1p_Sec23p_Sec24p_Bet1p_Bos1p_complex Pre budding complex forming for soluble proteins
   H2O + GTP + YCR067C_M8 -> H+ + phosphate + GDP + YCR067C_M8_COP_coated  (endoplasmic reticulum)

19249. YCR067C M9 ERAD misfold sec Kar2p complex
   27 H2O + 27 ATP + YCR067C_M9 -> 27 H+ + 27 phosphate + 27 ADP + YCR067C_M9_misf  (endoplasmic reticulum)

19250. YCR067C M9 ERAD2B
   YCR067C_M9_misf -> YCR067C_M9_misf_G1  (endoplasmic reticulum)

19251. YCR067C_M9_ER demanosylation_s_ERAD3A_sec_Mns1p_complex
   3 H2O + YCR067C_M9_misf_G1 -> 3 D-mannose + YCR067C_M9_misf_G2  (endoplasmic reticulum)

19252. YCR067C_M9_ERNG_FL_NG_Htm1p_Pdi1P complex ER demanosylation
   3 H2O + YCR067C_M9_misf_G2 -> 3 D-mannose + YCR067C_M9_misf_G3  (endoplasmic reticulum)

19253. YCR067C M9 GPImisfoldII
   YCR067C_M9_misf_G3 -> YCR067C_M9_misf_G4  (endoplasmic reticulum)

19254. YCR067C M9 sec Cue1p Ubc6p Ubc7p Hrd1p Hrd3p Der1p complex
   YCR067C_M9_misf_G4 -> YCR067C_M9_misf_G5  (endoplasmic reticulum)

19255. YCR067C M9 ERADM2 sec Cue1p Ubc6p Ubc7p Doa10p complex
   YCR067C_M9_misf_G4 -> YCR067C_M9_misf_G5  (endoplasmic reticulum)

19256. YCR067C M9 cycle accumulation
   YCR067C_M9_misf -> YCR067C_M9_misf2  (endoplasmic reticulum)

19257. YCR067C M9 cycle accumulation sec acc kar2p complex
   270 H2O + 270 ATP + YCR067C_M9_misf2 -> 270 H+ + 270 phosphate + 270 ADP + YCR067C_M9_misfolding_acc  (endoplasmic reticulum)

19258. YDL058W folding into c
   YDL058W_peptide -> YDL058W_folding  (cytoplasm)

19259. YDL058W Misfolding
   YDL058W_folding -> YDL058W_misfolding  (cytoplasm)

19260. YDL058W Misfolding
   YDL058W_misfolding -> YDL058W_subunit  (cytoplasm)

19261. r_YDL058W_subunit_degradation
   2327 H2O + 2327 ATP + YDL058W_subunit -> 2327 H+ + 2327 phosphate + 256 L-glutamate + 27 L-methionine + 85 L-alanine + 89 L-glutamine + 2327 ADP + 112 L-aspartate + 36 L-glycine + 60 L-arginine + 114 L-asparagine + 158 L-serine + 9 L-cysteine + 22 L-histidine + 116 L-isoleucine + 28 L-proline + 100 L-threonine + 7 L-tryptophan + 34 L-tyrosine + 216 L-leucine + 204 L-lysine + 50 L-phenylalanine + 68 L-valine  (cytoplasm)

19262. YDL099W folding into c
   YDL099W_peptide -> YDL099W_folding  (cytoplasm)

19263. YDL099W Misfolding
   YDL099W_folding -> YDL099W_misfolding  (cytoplasm)

19264. YDL099W Misfolding
   YDL099W_misfolding -> YDL099W_subunit  (cytoplasm)

19265. r_YDL099W_subunit_degradation
   443 H2O + 443 ATP + YDL099W_subunit -> 443 H+ + 443 phosphate + 51 L-glutamate + 8 L-methionine + 20 L-alanine + 22 L-glutamine + 443 ADP + 25 L-aspartate + 15 L-glycine + 9 L-arginine + 33 L-asparagine + 25 L-serine + L-histidine + 14 L-isoleucine + 8 L-proline + 30 L-threonine + 3 L-tryptophan + 19 L-leucine + 37 L-lysine + 6 L-phenylalanine + 16 L-valine  (cytoplasm)

19266. YDL126C_Post_translation_PSTA_sec_RAC_complex
   YDL126C_peptide -> YDL126C_translocate_1  (cytoplasm)

19267. YDL126C_Post_translation_PSTA_sec_Ssa1_Ydj1_Snl1_complex
   H2O + ATP + YDL126C_translocate_1 -> H+ + phosphate + ADP + YDL126C_translocate_2  (cytoplasm)

19268. YDL126C_Post_translation_PSTA_sec_SEC61SEC63C_complex
   YDL126C_translocate_2 -> YDL126C_translocate_3  (cytoplasm)

19269. YDL145C_Post_translation_PSTA_sec_RAC_complex
   YDL145C_peptide -> YDL145C_translocate_1  (cytoplasm)

19270. YDL145C_Post_translation_PSTA_sec_Ssa1_Ydj1_Snl1_complex
   H2O + ATP + YDL145C_translocate_1 -> H+ + phosphate + ADP + YDL145C_translocate_2  (cytoplasm)

19271. YDL145C_Post_translation_PSTA_sec_SEC61SEC63C_complex
   YDL145C_translocate_2 -> YDL145C_translocate_3  (cytoplasm)

19272. YDL192W_Post_translation_PSTA_sec_RAC_complex
   YDL192W_peptide -> YDL192W_translocate_1  (cytoplasm)

19273. YDL192W_Post_translation_PSTA_sec_Ssa1_Ydj1_Snl1_complex
   H2O + ATP + YDL192W_translocate_1 -> H+ + phosphate + ADP + YDL192W_translocate_2  (cytoplasm)

19274. YDL192W_Post_translation_PSTA_sec_SEC61SEC63C_complex
   YDL192W_translocate_2 -> YDL192W_translocate_3  (cytoplasm)

19275. YDL195W folding into c
   YDL195W_peptide -> YDL195W_folding  (cytoplasm)

19276. YDL195W Misfolding
   YDL195W_folding -> YDL195W_misfolding  (cytoplasm)

19277. YDL195W Misfolding
   YDL195W_misfolding -> YDL195W_subunit  (cytoplasm)

19278. r_YDL195W_subunit_degradation
   1654 H2O + 1654 ATP + YDL195W_subunit -> 1654 H+ + 1654 phosphate + 75 L-glutamate + 21 L-methionine + 107 L-alanine + 57 L-glutamine + 1654 ADP + 59 L-aspartate + 53 L-glycine + 27 L-arginine + 100 L-asparagine + 141 L-serine + 7 L-cysteine + 22 L-histidine + 60 L-isoleucine + 111 L-proline + 94 L-threonine + 19 L-tryptophan + 25 L-tyrosine + 110 L-leucine + 82 L-lysine + 43 L-phenylalanine + 61 L-valine  (cytoplasm)

19279. YDL229W folding into c
   YDL229W_peptide -> YDL229W_folding  (cytoplasm)

19280. YDL229W Misfolding
   YDL229W_folding -> YDL229W_misfolding  (cytoplasm)

19281. YDL229W Misfolding
   YDL229W_misfolding -> YDL229W_subunit  (cytoplasm)

19282. r_YDL229W_subunit_degradation
   796 H2O + 796 ATP + YDL229W_subunit -> 796 H+ + 796 phosphate + 50 L-glutamate + 11 L-methionine + 62 L-alanine + 24 L-glutamine + 796 ADP + 38 L-aspartate + 42 L-glycine + 29 L-arginine + 22 L-asparagine + 43 L-serine + 3 L-cysteine + 5 L-histidine + 35 L-isoleucine + 20 L-proline + 45 L-threonine + L-tryptophan + 9 L-tyrosine + 51 L-leucine + 47 L-lysine + 26 L-phenylalanine + 51 L-valine  (cytoplasm)

19283. YDL232W signal peptide recognition
   YDL232W_peptide -> YDL232W_translocate_1  (cytoplasm)

19284. YDL232W signal peptide recognition
   YDL232W_translocate_1 -> YDL232W_translocate_2  (cytoplasm)

19285. Biding of YDL232W-SRPC-SRC to the translocator SEC61C SRCPC and SRC dissociation
   2 H2O + 2 GTP + YDL232W_translocate_2 -> H+ + 2 phosphate + 2 GDP + YDL232W_translocate_3  (cytoplasm)

19286. Biding of YDL232W-SRPC-SRC to the translocator SEC61C alternative SRCPC and SRC dissociation
   2 H2O + 2 GTP + YDL232W_translocate_2 -> H+ + 2 phosphate + 2 GDP + YDL232W_translocate_3  (cytoplasm)

19287. YDR057W signal peptide recognition
   YDR057W_peptide -> YDR057W_translocate_1  (cytoplasm)

19288. YDR057W signal peptide recognition
   YDR057W_translocate_1 -> YDR057W_translocate_2  (cytoplasm)

19289. Biding of YDR057W-SRPC-SRC to the translocator SEC61C SRCPC and SRC dissociation
   2 H2O + 2 GTP + YDR057W_translocate_2 -> H+ + 2 phosphate + 2 GDP + YDR057W_translocate_3  (cytoplasm)

19290. Biding of YDR057W-SRPC-SRC to the translocator SEC61C alternative SRCPC and SRC dissociation
   2 H2O + 2 GTP + YDR057W_translocate_2 -> H+ + 2 phosphate + 2 GDP + YDR057W_translocate_3  (cytoplasm)

19291. YDR086C_Post_translation_PSTA_sec_RAC_complex
   YDR086C_peptide -> YDR086C_translocate_1  (cytoplasm)

19292. YDR086C_Post_translation_PSTA_sec_Ssa1_Ydj1_Snl1_complex
   H2O + ATP + YDR086C_translocate_1 -> H+ + phosphate + ADP + YDR086C_translocate_2  (cytoplasm)

19293. YDR086C_Post_translation_PSTA_sec_SEC61SEC63C_complex
   YDR086C_translocate_2 -> YDR086C_translocate_3  (cytoplasm)

19294. YDR166C folding into c
   YDR166C_peptide -> YDR166C_folding  (cytoplasm)

19295. YDR166C Misfolding
   YDR166C_folding -> YDR166C_misfolding  (cytoplasm)

19296. YDR166C Misfolding
   YDR166C_misfolding -> YDR166C_subunit  (cytoplasm)

19297. r_YDR166C_subunit_degradation
   1262 H2O + 1262 ATP + YDR166C_subunit -> 1262 H+ + 1262 phosphate + 67 L-glutamate + 15 L-methionine + 25 L-alanine + 57 L-glutamine + 1262 ADP + 51 L-aspartate + 32 L-glycine + 33 L-arginine + 91 L-asparagine + 95 L-serine + 14 L-cysteine + 11 L-histidine + 93 L-isoleucine + 27 L-proline + 54 L-threonine + 10 L-tryptophan + 32 L-tyrosine + 109 L-leucine + 72 L-lysine + 52 L-phenylalanine + 32 L-valine  (cytoplasm)

19298. YDR238C_Post_translation_PSTA_sec_RAC_complex
   YDR238C_peptide -> YDR238C_translocate_1  (cytoplasm)

19299. YDR238C_Post_translation_PSTA_sec_Ssa1_Ydj1_Snl1_complex
   H2O + ATP + YDR238C_translocate_1 -> H+ + phosphate + ADP + YDR238C_translocate_2  (cytoplasm)

19300. YDR238C_Post_translation_PSTA_sec_SEC61SEC63C_complex
   YDR238C_translocate_2 -> YDR238C_translocate_3  (cytoplasm)

19301. YDR245W signal peptide recognition
   YDR245W_peptide -> YDR245W_translocate_1  (cytoplasm)

19302. YDR245W signal peptide recognition
   YDR245W_translocate_1 -> YDR245W_translocate_2  (cytoplasm)

19303. Biding of YDR245W-SRPC-SRC to the translocator SEC61C SRCPC and SRC dissociation
   2 H2O + 2 GTP + YDR245W_translocate_2 -> H+ + 2 phosphate + 2 GDP + YDR245W_translocate_3  (cytoplasm)

19304. Biding of YDR245W-SRPC-SRC to the translocator SEC61C alternative SRCPC and SRC dissociation
   2 H2O + 2 GTP + YDR245W_translocate_2 -> H+ + 2 phosphate + 2 GDP + YDR245W_translocate_3  (cytoplasm)

19305. YDR246W_Post_translation_PSTA_sec_RAC_complex
   YDR246W_peptide -> YDR246W_translocate_1  (cytoplasm)

19306. YDR246W_Post_translation_PSTA_sec_Ssa1_Ydj1_Snl1_complex
   H2O + ATP + YDR246W_translocate_1 -> H+ + phosphate + ADP + YDR246W_translocate_2  (cytoplasm)

19307. YDR246W_Post_translation_PSTA_sec_SEC61SEC63C_complex
   YDR246W_translocate_2 -> YDR246W_translocate_3  (cytoplasm)

19308. YDR292C signal peptide recognition
   YDR292C_peptide -> YDR292C_translocate_1  (cytoplasm)

19309. YDR292C signal peptide recognition
   YDR292C_translocate_1 -> YDR292C_translocate_2  (cytoplasm)

19310. Biding of YDR292C-SRPC-SRC to the translocator SEC61C SRCPC and SRC dissociation
   2 H2O + 2 GTP + YDR292C_translocate_2 -> H+ + 2 phosphate + 2 GDP + YDR292C_translocate_3  (cytoplasm)

19311. Biding of YDR292C-SRPC-SRC to the translocator SEC61C alternative SRCPC and SRC dissociation
   2 H2O + 2 GTP + YDR292C_translocate_2 -> H+ + 2 phosphate + 2 GDP + YDR292C_translocate_3  (cytoplasm)

19312. YDR320C folding into c
   YDR320C_peptide -> YDR320C_folding  (cytoplasm)

19313. YDR320C Misfolding
   YDR320C_folding -> YDR320C_misfolding  (cytoplasm)

19314. YDR320C Misfolding
   YDR320C_misfolding -> YDR320C_subunit  (cytoplasm)

19315. r_YDR320C_subunit_degradation
   868 H2O + 868 ATP + YDR320C_subunit -> 868 H+ + 868 phosphate + 47 L-glutamate + 15 L-methionine + 35 L-alanine + 15 L-glutamine + 868 ADP + 56 L-aspartate + 18 L-glycine + 19 L-arginine + 53 L-asparagine + 80 L-serine + 2 L-cysteine + 9 L-histidine + 43 L-isoleucine + 39 L-proline + 45 L-threonine + 7 L-tryptophan + 15 L-tyrosine + 59 L-leucine + 64 L-lysine + 25 L-phenylalanine + 23 L-valine  (cytoplasm)

19316. YDR331W signal peptide recognition
   YDR331W_peptide -> YDR331W_translocate_1  (cytoplasm)

19317. YDR331W signal peptide recognition
   YDR331W_translocate_1 -> YDR331W_translocate_2  (cytoplasm)

19318. Biding of YDR331W-SRPC-SRC to the translocator SEC61C SRCPC and SRC dissociation
   2 H2O + 2 GTP + YDR331W_translocate_2 -> H+ + 2 phosphate + 2 GDP + YDR331W_translocate_3  (cytoplasm)

19319. Biding of YDR331W-SRPC-SRC to the translocator SEC61C alternative SRCPC and SRC dissociation
   2 H2O + 2 GTP + YDR331W_translocate_2 -> H+ + 2 phosphate + 2 GDP + YDR331W_translocate_3  (cytoplasm)

19320. YDR358W_Post_translation_PSTA_sec_RAC_complex
   YDR358W_peptide -> YDR358W_translocate_1  (cytoplasm)

19321. YDR358W_Post_translation_PSTA_sec_Ssa1_Ydj1_Snl1_complex
   H2O + ATP + YDR358W_translocate_1 -> H+ + phosphate + ADP + YDR358W_translocate_2  (cytoplasm)

19322. YDR358W_Post_translation_PSTA_sec_SEC61SEC63C_complex
   YDR358W_translocate_2 -> YDR358W_translocate_3  (cytoplasm)

19323. YDR434W signal peptide recognition
   YDR434W_peptide -> YDR434W_translocate_1  (cytoplasm)

19324. YDR434W signal peptide recognition
   YDR434W_translocate_1 -> YDR434W_translocate_2  (cytoplasm)

19325. Biding of YDR434W-SRPC-SRC to the translocator SEC61C SRCPC and SRC dissociation
   2 H2O + 2 GTP + YDR434W_translocate_2 -> H+ + 2 phosphate + 2 GDP + YDR434W_translocate_3  (cytoplasm)

19326. Biding of YDR434W-SRPC-SRC to the translocator SEC61C alternative SRCPC and SRC dissociation
   2 H2O + 2 GTP + YDR434W_translocate_2 -> H+ + 2 phosphate + 2 GDP + YDR434W_translocate_3  (cytoplasm)

19327. YDR472W_Post_translation_PSTA_sec_RAC_complex
   YDR472W_peptide -> YDR472W_translocate_1  (cytoplasm)

19328. YDR472W_Post_translation_PSTA_sec_Ssa1_Ydj1_Snl1_complex
   H2O + ATP + YDR472W_translocate_1 -> H+ + phosphate + ADP + YDR472W_translocate_2  (cytoplasm)

19329. YDR472W_Post_translation_PSTA_sec_SEC61SEC63C_complex
   YDR472W_translocate_2 -> YDR472W_translocate_3  (cytoplasm)

19330. YEL002C signal peptide recognition
   YEL002C_peptide -> YEL002C_translocate_1  (cytoplasm)

19331. YEL002C signal peptide recognition
   YEL002C_translocate_1 -> YEL002C_translocate_2  (cytoplasm)

19332. Biding of YEL002C-SRPC-SRC to the translocator SEC61C SRCPC and SRC dissociation
   2 H2O + 2 GTP + YEL002C_translocate_2 -> H+ + 2 phosphate + 2 GDP + YEL002C_translocate_3  (cytoplasm)

19333. Biding of YEL002C-SRPC-SRC to the translocator SEC61C alternative SRCPC and SRC dissociation
   2 H2O + 2 GTP + YEL002C_translocate_2 -> H+ + 2 phosphate + 2 GDP + YEL002C_translocate_3  (cytoplasm)

19334. YEL002C_ERNG_NG_OSTC_complex ER N-glycosylation
   2 Glucose(3)Mannose(9)GlucoseNAc(2)-PP-dolichol + YEL002C -> 2 dolichyl phosphate + YEL002C_G3M9  (endoplasmic reticulum)

19335. YEL002C_ERNG_FLI_NG_Cwh41p_complex ER Glycan trimming I
   2 H2O + YEL002C_G3M9 -> 2 D-glucose + YEL002C_G2M9  (endoplasmic reticulum)

19336. YEL002C_ERNG_FLII_NG_Rot2p_complex ER Glycan trimming II
   2 H2O + YEL002C_G2M9 -> 2 D-glucose + YEL002C_G1M9  (endoplasmic reticulum)

19337. YEL002C_ERNG_FLIII_NG_Rot2p_complex ER Glycan trimming III
   2 H2O + YEL002C_G1M9 -> 2 D-glucose + YEL002C_M9  (endoplasmic reticulum)

19338. YEL002C_ERNG_FLIV_NG_Mns1p_complex ER demanosylation I
   2 H2O + YEL002C_M9 -> 2 D-mannose + YEL002C_M8  (endoplasmic reticulum)

19339. YEL002C_M8_COPII_TransM_ERGL1B_sec_Sec12p_Sar1p_Sec23p_Sec24p_Bet1p_Bos1p_complex Pre budding complex forming for soluble proteins
   H2O + GTP + YEL002C_M8 -> H+ + phosphate + GDP + YEL002C_M8_COP_coated  (endoplasmic reticulum)

19340. YEL002C M9 ERAD misfold sec Kar2p complex
   11 H2O + 11 ATP + YEL002C_M9 -> 11 H+ + 11 phosphate + 11 ADP + YEL002C_M9_misf  (endoplasmic reticulum)

19341. YEL002C M9 ERAD2B
   YEL002C_M9_misf -> YEL002C_M9_misf_G1  (endoplasmic reticulum)

19342. YEL002C_M9_ER demanosylation_s_ERAD3A_sec_Mns1p_complex
   2 H2O + YEL002C_M9_misf_G1 -> 2 D-mannose + YEL002C_M9_misf_G2  (endoplasmic reticulum)

19343. YEL002C_M9_ERNG_FL_NG_Htm1p_Pdi1P complex ER demanosylation
   2 H2O + YEL002C_M9_misf_G2 -> 2 D-mannose + YEL002C_M9_misf_G3  (endoplasmic reticulum)

19344. YEL002C M9 GPImisfoldII
   YEL002C_M9_misf_G3 -> YEL002C_M9_misf_G4  (endoplasmic reticulum)

19345. YEL002C M9 sec Cue1p Ubc6p Ubc7p Hrd1p Hrd3p Der1p complex
   YEL002C_M9_misf_G4 -> YEL002C_M9_misf_G5  (endoplasmic reticulum)

19346. YEL002C M9 ERADM2 sec Cue1p Ubc6p Ubc7p Doa10p complex
   YEL002C_M9_misf_G4 -> YEL002C_M9_misf_G5  (endoplasmic reticulum)

19347. YEL002C M9 cycle accumulation
   YEL002C_M9_misf -> YEL002C_M9_misf2  (endoplasmic reticulum)

19348. YEL002C M9 cycle accumulation sec acc kar2p complex
   110 H2O + 110 ATP + YEL002C_M9_misf2 -> 110 H+ + 110 phosphate + 110 ADP + YEL002C_M9_misfolding_acc  (endoplasmic reticulum)

19349. YEL022W folding into c
   YEL022W_peptide -> YEL022W_folding  (cytoplasm)

19350. YEL022W Misfolding
   YEL022W_folding -> YEL022W_misfolding  (cytoplasm)

19351. YEL022W Misfolding
   YEL022W_misfolding -> YEL022W_subunit  (cytoplasm)

19352. r_YEL022W_subunit_degradation
   1896 H2O + 1896 ATP + YEL022W_subunit -> 1896 H+ + 1896 phosphate + 116 L-glutamate + 23 L-methionine + 60 L-alanine + 51 L-glutamine + 1896 ADP + 95 L-aspartate + 53 L-glycine + 46 L-arginine + 99 L-asparagine + 138 L-serine + 17 L-cysteine + 24 L-histidine + 139 L-isoleucine + 43 L-proline + 91 L-threonine + 8 L-tryptophan + 34 L-tyrosine + 176 L-leucine + 110 L-lysine + 78 L-phenylalanine + 59 L-valine  (cytoplasm)

19353. YEL036C signal peptide recognition
   YEL036C_peptide -> YEL036C_translocate_1  (cytoplasm)

19354. YEL036C signal peptide recognition
   YEL036C_translocate_1 -> YEL036C_translocate_2  (cytoplasm)

19355. Biding of YEL036C-SRPC-SRC to the translocator SEC61C SRCPC and SRC dissociation
   2 H2O + 2 GTP + YEL036C_translocate_2 -> H+ + 2 phosphate + 2 GDP + YEL036C_translocate_3  (cytoplasm)

19356. Biding of YEL036C-SRPC-SRC to the translocator SEC61C alternative SRCPC and SRC dissociation
   2 H2O + 2 GTP + YEL036C_translocate_2 -> H+ + 2 phosphate + 2 GDP + YEL036C_translocate_3  (cytoplasm)

19357. YEL037C folding into c
   YEL037C_peptide -> YEL037C_folding  (cytoplasm)

19358. YEL037C Misfolding
   YEL037C_folding -> YEL037C_misfolding  (cytoplasm)

19359. YEL037C Misfolding
   YEL037C_misfolding -> YEL037C_subunit  (cytoplasm)

19360. r_YEL037C_subunit_degradation
   517 H2O + 517 ATP + YEL037C_subunit -> 517 H+ + 517 phosphate + 46 L-glutamate + 11 L-methionine + 48 L-alanine + 25 L-glutamine + 517 ADP + 22 L-aspartate + 30 L-glycine + 14 L-arginine + 14 L-asparagine + 29 L-serine + 4 L-cysteine + 2 L-histidine + 15 L-isoleucine + 24 L-proline + 30 L-threonine + 6 L-tyrosine + 29 L-leucine + 15 L-lysine + 11 L-phenylalanine + 24 L-valine  (cytoplasm)

19361. YER001W signal peptide recognition
   YER001W_peptide -> YER001W_translocate_1  (cytoplasm)

19362. YER001W signal peptide recognition
   YER001W_translocate_1 -> YER001W_translocate_2  (cytoplasm)

19363. Biding of YER001W-SRPC-SRC to the translocator SEC61C SRCPC and SRC dissociation
   2 H2O + 2 GTP + YER001W_translocate_2 -> H+ + 2 phosphate + 2 GDP + YER001W_translocate_3  (cytoplasm)

19364. Biding of YER001W-SRPC-SRC to the translocator SEC61C alternative SRCPC and SRC dissociation
   2 H2O + 2 GTP + YER001W_translocate_2 -> H+ + 2 phosphate + 2 GDP + YER001W_translocate_3  (cytoplasm)

19365. YER001W_ERNG_NG_OSTC_complex ER N-glycosylation
   4 Glucose(3)Mannose(9)GlucoseNAc(2)-PP-dolichol + YER001W -> 4 dolichyl phosphate + YER001W_G3M9  (endoplasmic reticulum)

19366. YER001W_ERNG_FLI_NG_Cwh41p_complex ER Glycan trimming I
   4 H2O + YER001W_G3M9 -> 4 D-glucose + YER001W_G2M9  (endoplasmic reticulum)

19367. YER001W_ERNG_FLII_NG_Rot2p_complex ER Glycan trimming II
   4 H2O + YER001W_G2M9 -> 4 D-glucose + YER001W_G1M9  (endoplasmic reticulum)

19368. YER001W_ERNG_FLIII_NG_Rot2p_complex ER Glycan trimming III
   4 H2O + YER001W_G1M9 -> 4 D-glucose + YER001W_M9  (endoplasmic reticulum)

19369. YER001W_ERNG_FLIV_NG_Mns1p_complex ER demanosylation I
   4 H2O + YER001W_M9 -> 4 D-mannose + YER001W_M8  (endoplasmic reticulum)

19370. YER001W_M8_COPII_TransM_ERGL1B_sec_Sec12p_Sar1p_Sec23p_Sec24p_Bet1p_Bos1p_complex Pre budding complex forming for soluble proteins
   H2O + GTP + YER001W_M8 -> H+ + phosphate + GDP + YER001W_M8_COP_coated  (endoplasmic reticulum)

19371. YER001W M9 ERAD misfold sec Kar2p complex
   19 H2O + 19 ATP + YER001W_M9 -> 19 H+ + 19 phosphate + 19 ADP + YER001W_M9_misf  (endoplasmic reticulum)

19372. YER001W M9 ERAD2B
   YER001W_M9_misf -> YER001W_M9_misf_G1  (endoplasmic reticulum)

19373. YER001W_M9_ER demanosylation_s_ERAD3A_sec_Mns1p_complex
   4 H2O + YER001W_M9_misf_G1 -> 4 D-mannose + YER001W_M9_misf_G2  (endoplasmic reticulum)

19374. YER001W_M9_ERNG_FL_NG_Htm1p_Pdi1P complex ER demanosylation
   4 H2O + YER001W_M9_misf_G2 -> 4 D-mannose + YER001W_M9_misf_G3  (endoplasmic reticulum)

19375. YER001W M9 GPImisfoldII
   YER001W_M9_misf_G3 -> YER001W_M9_misf_G4  (endoplasmic reticulum)

19376. YER001W_M9_Survaliancecplx formation of misfoled protein_Yos9p_Hrd3p_Hrd1p_Usa1p_Der1p
   YER001W_M9_misf_G4 -> YER001W_M9_misf_G5  (endoplasmic reticulum)

19377. YER001W M9 cycle accumulation
   YER001W_M9_misf -> YER001W_M9_misf2  (endoplasmic reticulum)

19378. YER001W M9 cycle accumulation sec acc kar2p complex
   190 H2O + 190 ATP + YER001W_M9_misf2 -> 190 H+ + 190 phosphate + 190 ADP + YER001W_M9_misfolding_acc  (endoplasmic reticulum)

19379. YER008C folding into c
   YER008C_peptide -> YER008C_folding  (cytoplasm)

19380. YER008C Misfolding
   YER008C_folding -> YER008C_misfolding  (cytoplasm)

19381. YER008C Misfolding
   YER008C_misfolding -> YER008C_subunit  (cytoplasm)

19382. r_YER008C_subunit_degradation
   1736 H2O + 1736 ATP + YER008C_subunit -> 1736 H+ + 1736 phosphate + 150 L-glutamate + 29 L-methionine + 57 L-alanine + 69 L-glutamine + 1736 ADP + 60 L-aspartate + 36 L-glycine + 73 L-arginine + 102 L-asparagine + 124 L-serine + 9 L-cysteine + 28 L-histidine + 86 L-isoleucine + 46 L-proline + 75 L-threonine + 13 L-tryptophan + 37 L-tyrosine + 132 L-leucine + 94 L-lysine + 49 L-phenylalanine + 68 L-valine  (cytoplasm)

19383. YER019C_A_Post_translation_PSTA_sec_RAC_complex
   YER019C_A_peptide -> YER019C_A_translocate_1  (cytoplasm)

19384. YER019C_A_Post_translation_PSTA_sec_Ssa1_Ydj1_Snl1_complex
   H2O + ATP + YER019C_A_translocate_1 -> H+ + phosphate + ADP + YER019C_A_translocate_2  (cytoplasm)

19385. YER019C_A_Post_translation_PSTA_sec_SEC61SEC63C_complex
   YER019C_A_translocate_2 -> YER019C_A_translocate_3  (cytoplasm)

19386. YER083C_Post_translation_PSTA_sec_RAC_complex
   YER083C_peptide -> YER083C_translocate_1  (cytoplasm)

19387. YER083C_Post_translation_PSTA_sec_Ssa1_Ydj1_Snl1_complex
   H2O + ATP + YER083C_translocate_1 -> H+ + phosphate + ADP + YER083C_translocate_2  (cytoplasm)

19388. YER083C_Post_translation_PSTA_sec_SEC61SEC63C_complex
   YER083C_translocate_2 -> YER083C_translocate_3  (cytoplasm)

19389. YER083C_ERNG_NG_OSTC_complex ER N-glycosylation
   2 Glucose(3)Mannose(9)GlucoseNAc(2)-PP-dolichol + YER083C -> 2 dolichyl phosphate + YER083C_G3M9  (endoplasmic reticulum)

19390. YER083C_ERNG_FLI_NG_Cwh41p_complex ER Glycan trimming I
   2 H2O + YER083C_G3M9 -> 2 D-glucose + YER083C_G2M9  (endoplasmic reticulum)

19391. YER083C_ERNG_FLII_NG_Rot2p_complex ER Glycan trimming II
   2 H2O + YER083C_G2M9 -> 2 D-glucose + YER083C_G1M9  (endoplasmic reticulum)

19392. YER083C_ERNG_FLIII_NG_Rot2p_complex ER Glycan trimming III
   2 H2O + YER083C_G1M9 -> 2 D-glucose + YER083C_M9  (endoplasmic reticulum)

19393. YER083C_ERNG_FLIV_NG_Mns1p_complex ER demanosylation I
   2 H2O + YER083C_M9 -> 2 D-mannose + YER083C_M8  (endoplasmic reticulum)

19394. YER083C_M8_COPII_TransM_ERGL1B_sec_Sec12p_Sar1p_Sec23p_Sec24p_Bet1p_Bos1p_complex Pre budding complex forming for soluble proteins
   H2O + GTP + YER083C_M8 -> H+ + phosphate + GDP + YER083C_M8_COP_coated  (endoplasmic reticulum)

19395. YER083C M9 ERAD misfold sec Kar2p complex
   7 H2O + 7 ATP + YER083C_M9 -> 7 H+ + 7 phosphate + 7 ADP + YER083C_M9_misf  (endoplasmic reticulum)

19396. YER083C M9 ERAD2B
   YER083C_M9_misf -> YER083C_M9_misf_G1  (endoplasmic reticulum)

19397. YER083C_M9_ER demanosylation_s_ERAD3A_sec_Mns1p_complex
   2 H2O + YER083C_M9_misf_G1 -> 2 D-mannose + YER083C_M9_misf_G2  (endoplasmic reticulum)

19398. YER083C_M9_ERNG_FL_NG_Htm1p_Pdi1P complex ER demanosylation
   2 H2O + YER083C_M9_misf_G2 -> 2 D-mannose + YER083C_M9_misf_G3  (endoplasmic reticulum)

19399. YER083C M9 GPImisfoldII
   YER083C_M9_misf_G3 -> YER083C_M9_misf_G4  (endoplasmic reticulum)

19400. YER083C M9 sec Cue1p Ubc6p Ubc7p Hrd1p Hrd3p Der1p complex
   YER083C_M9_misf_G4 -> YER083C_M9_misf_G5  (endoplasmic reticulum)

19401. YER083C M9 ERADM2 sec Cue1p Ubc6p Ubc7p Doa10p complex
   YER083C_M9_misf_G4 -> YER083C_M9_misf_G5  (endoplasmic reticulum)

19402. YER083C M9 cycle accumulation
   YER083C_M9_misf -> YER083C_M9_misf2  (endoplasmic reticulum)

19403. YER083C M9 cycle accumulation sec acc kar2p complex
   70 H2O + 70 ATP + YER083C_M9_misf2 -> 70 H+ + 70 phosphate + 70 ADP + YER083C_M9_misfolding_acc  (endoplasmic reticulum)

19404. YER087C_B_Post_translation_PSTA_sec_RAC_complex
   YER087C_B_peptide -> YER087C_B_translocate_1  (cytoplasm)

19405. YER087C_B_Post_translation_PSTA_sec_Ssa1_Ydj1_Snl1_complex
   H2O + ATP + YER087C_B_translocate_1 -> H+ + phosphate + ADP + YER087C_B_translocate_2  (cytoplasm)

19406. YER087C_B_Post_translation_PSTA_sec_SEC61SEC63C_complex
   YER087C_B_translocate_2 -> YER087C_B_translocate_3  (cytoplasm)

19407. YER100W_Post_translation_PSTA_sec_RAC_complex
   YER100W_peptide -> YER100W_translocate_1  (cytoplasm)

19408. YER100W_Post_translation_PSTA_sec_Ssa1_Ydj1_Snl1_complex
   H2O + ATP + YER100W_translocate_1 -> H+ + phosphate + ADP + YER100W_translocate_2  (cytoplasm)

19409. YER100W_Post_translation_PSTA_sec_SEC61SEC63C_complex
   YER100W_translocate_2 -> YER100W_translocate_3  (cytoplasm)

19410. YFL005W folding into c
   YFL005W_peptide -> YFL005W_folding  (cytoplasm)

19411. YFL005W Misfolding
   YFL005W_folding -> YFL005W_misfolding  (cytoplasm)

19412. YFL005W Misfolding
   YFL005W_misfolding -> YFL005W_subunit  (cytoplasm)

19413. r_YFL005W_subunit_degradation
   279 H2O + 279 ATP + YFL005W_subunit -> 279 H+ + 279 phosphate + 12 L-glutamate + 5 L-methionine + 11 L-alanine + 6 L-glutamine + 279 ADP + 14 L-aspartate + 20 L-glycine + 7 L-arginine + 16 L-asparagine + 19 L-serine + 3 L-cysteine + L-histidine + 19 L-isoleucine + 2 L-proline + 15 L-threonine + 2 L-tryptophan + 4 L-tyrosine + 16 L-leucine + 19 L-lysine + 10 L-phenylalanine + 15 L-valine  (cytoplasm)

19414. YFL025C_Post_translation_PSTB_sec_Sgt2_Get4_Get5_complex
   YFL025C_peptide -> YFL025C_translocate_1  (cytoplasm)

19415. YFL025C_Post_translation_PSTB_sec_Get3_complex
   H2O + ATP + YFL025C_translocate_1 -> H+ + phosphate + ADP + YFL025C_translocate_2  (cytoplasm)

19416. YFL038C_Post_translation_PSTA_sec_RAC_complex
   YFL038C_peptide -> YFL038C_translocate_1  (cytoplasm)

19417. YFL038C_Post_translation_PSTA_sec_Ssa1_Ydj1_Snl1_complex
   H2O + ATP + YFL038C_translocate_1 -> H+ + phosphate + ADP + YFL038C_translocate_2  (cytoplasm)

19418. YFL038C_Post_translation_PSTA_sec_SEC61SEC63C_complex
   YFL038C_translocate_2 -> YFL038C_translocate_3  (cytoplasm)

19419. YFR051C_Post_translation_PSTA_sec_RAC_complex
   YFR051C_peptide -> YFR051C_translocate_1  (cytoplasm)

19420. YFR051C_Post_translation_PSTA_sec_Ssa1_Ydj1_Snl1_complex
   H2O + ATP + YFR051C_translocate_1 -> H+ + phosphate + ADP + YFR051C_translocate_2  (cytoplasm)

19421. YFR051C_Post_translation_PSTA_sec_SEC61SEC63C_complex
   YFR051C_translocate_2 -> YFR051C_translocate_3  (cytoplasm)

19422. YGL020C signal peptide recognition
   YGL020C_peptide -> YGL020C_translocate_1  (cytoplasm)

19423. YGL020C signal peptide recognition
   YGL020C_translocate_1 -> YGL020C_translocate_2  (cytoplasm)

19424. Biding of YGL020C-SRPC-SRC to the translocator SEC61C SRCPC and SRC dissociation
   2 H2O + 2 GTP + YGL020C_translocate_2 -> H+ + 2 phosphate + 2 GDP + YGL020C_translocate_3  (cytoplasm)

19425. Biding of YGL020C-SRPC-SRC to the translocator SEC61C alternative SRCPC and SRC dissociation
   2 H2O + 2 GTP + YGL020C_translocate_2 -> H+ + 2 phosphate + 2 GDP + YGL020C_translocate_3  (cytoplasm)

19426. YGL095C folding into c
   YGL095C_peptide -> YGL095C_folding  (cytoplasm)

19427. YGL095C Misfolding
   YGL095C_folding -> YGL095C_misfolding  (cytoplasm)

19428. YGL095C Misfolding
   YGL095C_misfolding -> YGL095C_subunit  (cytoplasm)

19429. r_YGL095C_subunit_degradation
   750 H2O + 750 ATP + YGL095C_subunit -> 750 H+ + 750 phosphate + 45 L-glutamate + 12 L-methionine + 19 L-alanine + 30 L-glutamine + 750 ADP + 39 L-aspartate + 17 L-glycine + 31 L-arginine + 37 L-asparagine + 47 L-serine + 5 L-cysteine + 11 L-histidine + 44 L-isoleucine + 16 L-proline + 31 L-threonine + 3 L-tryptophan + 19 L-tyrosine + 63 L-leucine + 45 L-lysine + 28 L-phenylalanine + 36 L-valine  (cytoplasm)

19430. YGL137W_Post_translation_PSTA_sec_RAC_complex
   YGL137W_peptide -> YGL137W_translocate_1  (cytoplasm)

19431. YGL137W_Post_translation_PSTA_sec_Ssa1_Ydj1_Snl1_complex
   H2O + ATP + YGL137W_translocate_1 -> H+ + phosphate + ADP + YGL137W_translocate_2  (cytoplasm)

19432. YGL137W_Post_translation_PSTA_sec_SEC61SEC63C_complex
   YGL137W_translocate_2 -> YGL137W_translocate_3  (cytoplasm)

19433. YGL200C signal peptide recognition
   YGL200C_peptide -> YGL200C_translocate_1  (cytoplasm)

19434. YGL200C signal peptide recognition
   YGL200C_translocate_1 -> YGL200C_translocate_2  (cytoplasm)

19435. Biding of YGL200C-SRPC-SRC to the translocator SEC61C SRCPC and SRC dissociation
   2 H2O + 2 GTP + YGL200C_translocate_2 -> H+ + 2 phosphate + 2 GDP + YGL200C_translocate_3  (cytoplasm)

19436. Biding of YGL200C-SRPC-SRC to the translocator SEC61C alternative SRCPC and SRC dissociation
   2 H2O + 2 GTP + YGL200C_translocate_2 -> H+ + 2 phosphate + 2 GDP + YGL200C_translocate_3  (cytoplasm)

19437. YGL206C folding into c
   YGL206C_peptide -> YGL206C_folding  (cytoplasm)

19438. YGL206C Misfolding
   YGL206C_folding -> YGL206C_misfolding  (cytoplasm)

19439. YGL206C Misfolding
   YGL206C_misfolding -> YGL206C_subunit  (cytoplasm)

19440. r_YGL206C_subunit_degradation
   2148 H2O + 2148 ATP + YGL206C_subunit -> 2148 H+ + 2148 phosphate + 127 L-glutamate + 22 L-methionine + 127 L-alanine + 74 L-glutamine + 2148 ADP + 100 L-aspartate + 67 L-glycine + 52 L-arginine + 101 L-asparagine + 101 L-serine + 14 L-cysteine + 30 L-histidine + 128 L-isoleucine + 58 L-proline + 76 L-threonine + 14 L-tryptophan + 70 L-tyrosine + 205 L-leucine + 118 L-lysine + 67 L-phenylalanine + 103 L-valine  (cytoplasm)

19441. YGL226C_A signal peptide recognition
   YGL226C_A_peptide -> YGL226C_A_translocate_1  (cytoplasm)

19442. YGL226C_A signal peptide recognition
   YGL226C_A_translocate_1 -> YGL226C_A_translocate_2  (cytoplasm)

19443. Biding of YGL226C_A-SRPC-SRC to the translocator SEC61C SRCPC and SRC dissociation
   2 H2O + 2 GTP + YGL226C_A_translocate_2 -> H+ + 2 phosphate + 2 GDP + YGL226C_A_translocate_3  (cytoplasm)

19444. Biding of YGL226C_A-SRPC-SRC to the translocator SEC61C alternative SRCPC and SRC dissociation
   2 H2O + 2 GTP + YGL226C_A_translocate_2 -> H+ + 2 phosphate + 2 GDP + YGL226C_A_translocate_3  (cytoplasm)

19445. YGL233W folding into c
   YGL233W_peptide -> YGL233W_folding  (cytoplasm)

19446. YGL233W Misfolding
   YGL233W_folding -> YGL233W_misfolding  (cytoplasm)

19447. YGL233W Misfolding
   YGL233W_misfolding -> YGL233W_subunit  (cytoplasm)

19448. r_YGL233W_subunit_degradation
   1183 H2O + 1183 ATP + YGL233W_subunit -> 1183 H+ + 1183 phosphate + 72 L-glutamate + 25 L-methionine + 35 L-alanine + 40 L-glutamine + 1183 ADP + 62 L-aspartate + 23 L-glycine + 30 L-arginine + 62 L-asparagine + 78 L-serine + 7 L-cysteine + 10 L-histidine + 77 L-isoleucine + 33 L-proline + 52 L-threonine + 7 L-tryptophan + 26 L-tyrosine + 117 L-leucine + 63 L-lysine + 57 L-phenylalanine + 35 L-valine  (cytoplasm)

19449. YGR048W_Post_translation_PSTA_sec_RAC_complex
   YGR048W_peptide -> YGR048W_translocate_1  (cytoplasm)

19450. YGR048W_Post_translation_PSTA_sec_Ssa1_Ydj1_Snl1_complex
   H2O + ATP + YGR048W_translocate_1 -> H+ + phosphate + ADP + YGR048W_translocate_2  (cytoplasm)

19451. YGR048W_Post_translation_PSTA_sec_SEC61SEC63C_complex
   YGR048W_translocate_2 -> YGR048W_translocate_3  (cytoplasm)

19452. YGR167W folding into c
   YGR167W_peptide -> YGR167W_folding  (cytoplasm)

19453. YGR167W Misfolding
   YGR167W_folding -> YGR167W_misfolding  (cytoplasm)

19454. YGR167W Misfolding
   YGR167W_misfolding -> YGR167W_subunit  (cytoplasm)

19455. r_YGR167W_subunit_degradation
   302 H2O + 302 ATP + YGR167W_subunit -> 302 H+ + 302 phosphate + 28 L-glutamate + 2 L-methionine + 19 L-alanine + 13 L-glutamine + 302 ADP + 36 L-aspartate + 11 L-glycine + 10 L-arginine + 12 L-asparagine + 14 L-serine + 2 L-histidine + 12 L-isoleucine + 6 L-proline + 9 L-threonine + 2 L-tryptophan + 2 L-tyrosine + 15 L-leucine + 23 L-lysine + 12 L-phenylalanine + 6 L-valine  (cytoplasm)

19456. YGR199W_Post_translation_PSTA_sec_RAC_complex
   YGR199W_peptide -> YGR199W_translocate_1  (cytoplasm)

19457. YGR199W_Post_translation_PSTA_sec_Ssa1_Ydj1_Snl1_complex
   H2O + ATP + YGR199W_translocate_1 -> H+ + phosphate + ADP + YGR199W_translocate_2  (cytoplasm)

19458. YGR199W_Post_translation_PSTA_sec_SEC61SEC63C_complex
   YGR199W_translocate_2 -> YGR199W_translocate_3  (cytoplasm)

19459. YGR199W_ERNG_NG_OSTC_complex ER N-glycosylation
   3 Glucose(3)Mannose(9)GlucoseNAc(2)-PP-dolichol + YGR199W -> 3 dolichyl phosphate + YGR199W_G3M9  (endoplasmic reticulum)

19460. YGR199W_ERNG_FLI_NG_Cwh41p_complex ER Glycan trimming I
   3 H2O + YGR199W_G3M9 -> 3 D-glucose + YGR199W_G2M9  (endoplasmic reticulum)

19461. YGR199W_ERNG_FLII_NG_Rot2p_complex ER Glycan trimming II
   3 H2O + YGR199W_G2M9 -> 3 D-glucose + YGR199W_G1M9  (endoplasmic reticulum)

19462. YGR199W_ERNG_FLIII_NG_Rot2p_complex ER Glycan trimming III
   3 H2O + YGR199W_G1M9 -> 3 D-glucose + YGR199W_M9  (endoplasmic reticulum)

19463. YGR199W_ERNG_FLIV_NG_Mns1p_complex ER demanosylation I
   3 H2O + YGR199W_M9 -> 3 D-mannose + YGR199W_M8  (endoplasmic reticulum)

19464. YGR199W_M8_COPII_TransM_ERGL1B_sec_Sec12p_Sar1p_Sec23p_Sec24p_Bet1p_Bos1p_complex Pre budding complex forming for soluble proteins
   H2O + GTP + YGR199W_M8 -> H+ + phosphate + GDP + YGR199W_M8_COP_coated  (endoplasmic reticulum)

19465. YGR199W M9 ERAD misfold sec Kar2p complex
   19 H2O + 19 ATP + YGR199W_M9 -> 19 H+ + 19 phosphate + 19 ADP + YGR199W_M9_misf  (endoplasmic reticulum)

19466. YGR199W M9 ERAD2B
   YGR199W_M9_misf -> YGR199W_M9_misf_G1  (endoplasmic reticulum)

19467. YGR199W_M9_ER demanosylation_s_ERAD3A_sec_Mns1p_complex
   3 H2O + YGR199W_M9_misf_G1 -> 3 D-mannose + YGR199W_M9_misf_G2  (endoplasmic reticulum)

19468. YGR199W_M9_ERNG_FL_NG_Htm1p_Pdi1P complex ER demanosylation
   3 H2O + YGR199W_M9_misf_G2 -> 3 D-mannose + YGR199W_M9_misf_G3  (endoplasmic reticulum)

19469. YGR199W M9 GPImisfoldII
   YGR199W_M9_misf_G3 -> YGR199W_M9_misf_G4  (endoplasmic reticulum)

19470. YGR199W M9 sec Cue1p Ubc6p Ubc7p Hrd1p Hrd3p Der1p complex
   YGR199W_M9_misf_G4 -> YGR199W_M9_misf_G5  (endoplasmic reticulum)

19471. YGR199W M9 ERADM2 sec Cue1p Ubc6p Ubc7p Doa10p complex
   YGR199W_M9_misf_G4 -> YGR199W_M9_misf_G5  (endoplasmic reticulum)

19472. YGR199W M9 cycle accumulation
   YGR199W_M9_misf -> YGR199W_M9_misf2  (endoplasmic reticulum)

19473. YGR199W M9 cycle accumulation sec acc kar2p complex
   190 H2O + 190 ATP + YGR199W_M9_misf2 -> 190 H+ + 190 phosphate + 190 ADP + YGR199W_M9_misfolding_acc  (endoplasmic reticulum)

19474. YGR261C folding into c
   YGR261C_peptide -> YGR261C_folding  (cytoplasm)

19475. YGR261C Misfolding
   YGR261C_folding -> YGR261C_misfolding  (cytoplasm)

19476. YGR261C Misfolding
   YGR261C_misfolding -> YGR261C_subunit  (cytoplasm)

19477. r_YGR261C_subunit_degradation
   1051 H2O + 1051 ATP + YGR261C_subunit -> 1051 H+ + 1051 phosphate + 52 L-glutamate + 18 L-methionine + 48 L-alanine + 28 L-glutamine + 1051 ADP + 54 L-aspartate + 23 L-glycine + 35 L-arginine + 44 L-asparagine + 94 L-serine + 12 L-cysteine + 15 L-histidine + 59 L-isoleucine + 29 L-proline + 40 L-threonine + 6 L-tryptophan + 34 L-tyrosine + 89 L-leucine + 55 L-lysine + 29 L-phenylalanine + 46 L-valine  (cytoplasm)

19478. YGR284C_Post_translation_PSTA_sec_RAC_complex
   YGR284C_peptide -> YGR284C_translocate_1  (cytoplasm)

19479. YGR284C_Post_translation_PSTA_sec_Ssa1_Ydj1_Snl1_complex
   H2O + ATP + YGR284C_translocate_1 -> H+ + phosphate + ADP + YGR284C_translocate_2  (cytoplasm)

19480. YGR284C_Post_translation_PSTA_sec_SEC61SEC63C_complex
   YGR284C_translocate_2 -> YGR284C_translocate_3  (cytoplasm)

19481. YGR285C folding into c
   YGR285C_peptide -> YGR285C_folding  (cytoplasm)

19482. YGR285C Misfolding
   YGR285C_folding -> YGR285C_misfolding  (cytoplasm)

19483. YGR285C Misfolding
   YGR285C_misfolding -> YGR285C_subunit  (cytoplasm)

19484. r_YGR285C_subunit_degradation
   562 H2O + 562 ATP + YGR285C_subunit -> 562 H+ + 562 phosphate + 42 L-glutamate + 4 L-methionine + 56 L-alanine + 10 L-glutamine + 562 ADP + 38 L-aspartate + 13 L-glycine + 26 L-arginine + 14 L-asparagine + 30 L-serine + L-cysteine + 7 L-histidine + 14 L-isoleucine + 15 L-proline + 22 L-threonine + 6 L-tryptophan + 9 L-tyrosine + 25 L-leucine + 56 L-lysine + 22 L-phenylalanine + 24 L-valine  (cytoplasm)

19485. YHR064C folding into c
   YHR064C_peptide -> YHR064C_folding  (cytoplasm)

19486. YHR064C Misfolding
   YHR064C_folding -> YHR064C_misfolding  (cytoplasm)

19487. YHR064C Misfolding
   YHR064C_misfolding -> YHR064C_subunit  (cytoplasm)

19488. r_YHR064C_subunit_degradation
   699 H2O + 699 ATP + YHR064C_subunit -> 699 H+ + 699 phosphate + 44 L-glutamate + 4 L-methionine + 57 L-alanine + 15 L-glutamine + 699 ADP + 34 L-aspartate + 36 L-glycine + 16 L-arginine + 33 L-asparagine + 36 L-serine + 2 L-cysteine + 9 L-histidine + 37 L-isoleucine + 24 L-proline + 27 L-threonine + L-tryptophan + 12 L-tyrosine + 51 L-leucine + 39 L-lysine + 22 L-phenylalanine + 40 L-valine  (cytoplasm)

19489. YHR108W_Post_translation_PSTA_sec_RAC_complex
   YHR108W_peptide -> YHR108W_translocate_1  (cytoplasm)